A KEGG organism pathway
Organism: Thermotoga sp. Cell2 (Prokaryotes > Bacteria > Thermotogota > Thermotoga)
The steps and any description are KEGG's general ones. This genome's genes are matched to them by orthology.
Only part of this genome's gene assignments is listed here.

Reactions:
  L-Glutamyl 5-phosphate => L-Glutamate 5-semialdehyde. L-Glutamate 5-semialdehyde + Orthophosphate + NADP+ <=> L-Glutamyl 5-phosphate + NADPH + H+ (R03313, EC 1.2.1.41). Catalysed by glutamate-5-semialdehyde dehydrogenase: proA (CELL2_03290).

The pathway described above: Carbapenem biosynthesis - Thermotoga sp. Cell2
KEGG pathway thz00332
Class: Metabolism > Biosynthesis of other secondary metabolites
